Thiamine metabolism in Limosilactobacillus vaginalis
Subsystem of Limosilactobacillus_vaginalis_MAG_02__testmultiplegenomes.RAST.fbamodel (TheMEMOLab/SalmonMicrobialGenomeAtlas_SMGA), a genome-scale metabolic model of Limosilactobacillus vaginalis. It holds 8 reactions and 4 genes.
The model file names no subsystems; reactions are grouped by the subsystem or pathway that their identifiers have in BiGG, VMH, KEGG or MetaCyc, so a group may be only a fragment of its pathway.

1. 1-Deoxy-D-xylulose-5-phosphate pyruvate-lyase (carboxylating) (rxn03909_c0), EC 2.2.1.7
   Pyruvate + H+ + Glyceraldehyde3-phosphate => CO2 + 1-deoxy-D-xylulose5-phosphate  (cytosol_0)
   Genes: Limosilactobacillus_vaginalis_MAG_02__testmultiplegenomes.RAST.CDS.152

2. Thiamin hydrolase (rxn01537_c0), EC 3.5.99.2
   H2O + Thiamin => Toxopyrimidine + H+ + 4-Methyl-5--2-hydroxyethyl-thiazole  (cytosol_0)
   Genes: unknown gene

3. ATP:4-amino-5-hydroxymethyl-2-methylpyrimidine 5-phosphotransferase (rxn02484_c0), EC 2.7.1.49
   ATP + Toxopyrimidine => ADP + H+ + 4-Amino-5-phosphomethyl-2-methylpyrimidine  (cytosol_0)
   Genes: Limosilactobacillus_vaginalis_MAG_02__testmultiplegenomes.RAST.CDS.1126 or Limosilactobacillus_vaginalis_MAG_02__testmultiplegenomes.RAST.CDS.1126

4. ATP:4-amino-2-methyl-5-phosphomethylpyrimidine phosphotransferase (rxn03108_c0), EC 2.7.4.7
   ATP + H+ + 4-Amino-5-phosphomethyl-2-methylpyrimidine => ADP + 4-Amino-2-methyl-5-diphosphomethylpyrimidine  (cytosol_0)
   Genes: Limosilactobacillus_vaginalis_MAG_02__testmultiplegenomes.RAST.CDS.1126

5. 2 methyl 4 amino 5 hydroxymethylpyrimidine diphosphate 4 methyl 5 2 phosphoethyl thiazole 2 methyl 4 aminopyridine 5 methenyltransferase (rxn02305_c0), EC 2.5.1.3
   4-Methyl-5--2-phosphoethyl-thiazole + 4-Amino-2-methyl-5-diphosphomethylpyrimidine => PPi + Thiamine phosphate  (cytosol_0)
   Genes: Limosilactobacillus_vaginalis_MAG_02__testmultiplegenomes.RAST.CDS.1125

6. ATP:thiamin-phosphate phosphotransferase (rxn00438_c0), EC 2.7.4.16
   H+ + Thiamine phosphate + ATP => ADP + TPP  (cytosol_0)
   Genes: unknown gene

7. thiamine phosphate diphosphorylase (rxn23042_c0), EC 2.5.1.3
   2 H+ + 4-Amino-2-methyl-5-diphosphomethylpyrimidine + 2-(2-Carboxy-4-methylthiazol-5-yl)ethyl phosphate => CO2 + PPi + Thiamine phosphate  (cytosol_0)
   Genes: Limosilactobacillus_vaginalis_MAG_02__testmultiplegenomes.RAST.CDS.1125

8. ATP:4-methyl-5-(2-hydroxyethyl)-thiazole 2-phosphotransferase (rxn03075_c0), EC 2.7.1.50
   ATP + 4-Methyl-5--2-hydroxyethyl-thiazole => ADP + H+ + 4-Methyl-5--2-phosphoethyl-thiazole  (cytosol_0)
   Genes: Limosilactobacillus_vaginalis_MAG_02__testmultiplegenomes.RAST.CDS.1127

Genes: Limosilactobacillus_vaginalis_MAG_02__testmultiplegenomes.RAST.CDS.1125, Limosilactobacillus_vaginalis_MAG_02__testmultiplegenomes.RAST.CDS.1126, Limosilactobacillus_vaginalis_MAG_02__testmultiplegenomes.RAST.CDS.152, Limosilactobacillus_vaginalis_MAG_02__testmultiplegenomes.RAST.CDS.1127